Aminobenzoate degradation in Mycobacterium sp. (strain Spyr1)
Subsystem of Path2Models BMID000000140578, a genome-scale metabolic model of Mycobacterium sp. (strain Spyr1). It holds 13 reactions and 36 genes.
The model assigns no subsystems; reactions are grouped by the KEGG pathway of their KEGG reaction, so a group may be only a fragment of its pathway. Arrows are two-way because the pipeline did not curate directions.

reaction | equation | compartment | EC | gene rule | PMID
(S)-3-Hydroxybutanoyl-CoA hydro-lyase | H2O + crotonoyl-CoA(4-) <=> (S)-3-hydroxybutanoyl-CoA(4-) | intracellular | 4.2.1.-, 4.2.1.116, 4.2.1.17, 4.2.1.55 | Mspyr1_09260 or Mspyr1_09520 or Mspyr1_10740 or Mspyr1_11390 or Mspyr1_12790 or Mspyr1_14600 or Mspyr1_14610 or Mspyr1_15520 or Mspyr1_19860 or Mspyr1_33790 or Mspyr1_36160 or Mspyr1_37030 or Mspyr1_42270 or Mspyr1_45030 or Mspyr1_45450 or Mspyr1_46770 or Mspyr1_49910 | -
Parathion,reduced-flavoprotein:oxygen oxidoreductase | H2O + an oxidized flavoprotein + paraoxon + sulfur <=> a reduced flavoprotein + parathion + dioxygen | intracellular | 1.14.14.1 | Mspyr1_42110 | -
R05265 | 3 H(+) + 2-hydroxy-4-nitrophenolate + dioxygen <=> nitrite + H2O + benzene-1,2,4-triol | intracellular | 1.14.-.- | Mspyr1_05520 or Mspyr1_09840 or Mspyr1_16610 or Mspyr1_26350 or Mspyr1_27070 or Mspyr1_28120 or Mspyr1_36590 or Mspyr1_44340 or Mspyr1_49520 or Mspyr1_50830 | -
nitrobenzene 1,2-dioxygenase | H(+) + dioxygen + nitrobenzene <=> nitrite + catechol | intracellular | 1.14.-.- | Mspyr1_05520 or Mspyr1_09840 or Mspyr1_16610 or Mspyr1_26350 or Mspyr1_27070 or Mspyr1_28120 or Mspyr1_36590 or Mspyr1_44340 or Mspyr1_49520 or Mspyr1_50830 | -
Anthranilate,NADH:oxygen oxidoreductase (1,2-hydroxylating, deaminating, decarboxylating) | 3 H(+) + NADH(2-) + anthranilate + dioxygen <=> CO(2) + NH4(+) + catechol + NAD(+) | intracellular | 1.14.12.1 | Mspyr1_01670 | -
Anthranilate,NADPH:oxygen oxidoreductase (1,2-hydroxylating, deaminating, decarboxylating) | 3 H(+) + anthranilate + dioxygen + NADPH <=> CO(2) + NH4(+) + catechol + NADP(+) | intracellular | 1.14.12.1 | Mspyr1_01670 | -
aniline dioxygenase | dioxygen + aniline <=> NH4(+) + catechol | intracellular | 1.14.-.- | Mspyr1_05520 or Mspyr1_09840 or Mspyr1_16610 or Mspyr1_26350 or Mspyr1_27070 or Mspyr1_28120 or Mspyr1_36590 or Mspyr1_44340 or Mspyr1_49520 or Mspyr1_50830 | -
Acylamide aminohydrolase | H2O + benzamide <=> NH4(+) + benzoate | intracellular | 3.5.1.13, 3.5.1.4, 3.5.5.1 | Mspyr1_21490 or Mspyr1_34730 | -
Benzoyl phosphate phosphohydrolase | H2O + Benzoyl phosphate <=> 2 H(+) + benzoate + phosphate | intracellular | 3.6.1.7 | Mspyr1_35320 | -
R07836 | H2O + NADP(+) + Thiobenzamide S-oxide <=> H(+) + Thiobenzamide + dioxygen + NADPH | intracellular | 1.14.13.- | Mspyr1_50640 or Mspyr1_52250 | -
R07697 | boric acid + phenol <=> phenylboronic acid + dioxygen | intracellular | 1.14.-.- | Mspyr1_05520 or Mspyr1_09840 or Mspyr1_16610 or Mspyr1_26350 or Mspyr1_27070 or Mspyr1_28120 or Mspyr1_36590 or Mspyr1_44340 or Mspyr1_49520 or Mspyr1_50830 | -
R07837 | H2O + NADP(+) + Thiobenzamide S,S-dioxide <=> H(+) + dioxygen + NADPH + Thiobenzamide S-oxide | intracellular | 1.14.13.- | Mspyr1_50640 or Mspyr1_52250 | -
benzamide hydro-lyase | H2O + benzonitrile <=> benzamide | intracellular | 4.2.1.84 | Mspyr1_51780 or Mspyr1_51790 | -